One subsystem of Lactobacillus brevis ATCC 367 (Tjmoutinho/Lactobacillus), a genome-scale metabolic model of Levilactobacillus brevis ATCC 367: 9 reactions and 10 genes.
The model file names no subsystems; reactions are grouped by the subsystem or pathway that their identifiers have in BiGG, VMH, KEGG or MetaCyc, so a group may be only a fragment of its pathway.

- Phosphate + TRHL <=> D-Glucose + beta-D-Glucose 1-phosphate in the cytosol. alpha,alpha-Trehalose:orthophosphate beta-D-glucosyltransferase (EC 2.4.1.64), encoded by (387344_._15_._peg_._2075 or 387344_._15_._peg_._353) and 387344_._15_._peg_._2075.
- Phosphate + Maltose <=> D-Glucose + beta-D-Glucose 1-phosphate in the cytosol. Maltose:phosphate 1-beta-D-glucosyltransferase (EC 2.4.1.8), encoded by (387344_._15_._peg_._2075 or 387344_._15_._peg_._353) and 387344_._15_._peg_._2075.
- H2O + Amylotriose <=> D-Glucose + Maltose in the cytosol. Maltodextrin glucosidase (maltotriose) (EC 2.4.1.8, 3.2.1.20), encoded by 387344_._15_._peg_._2086.
- H2O + Starch <=> D-Glucose + Amylose in the cytosol. Dextrin 6-alpha-D-glucanohydrolase (EC 3.2.1.33), encoded by 387344_._15_._peg_._2189 or 387344_._15_._peg_._371.
- H2O + TRHL <=> 2 D-Glucose in the cytosol. alpha,alpha-Trehalose glucohydrolase (EC 3.2.1.28), encoded by 387344_._15_._peg_._136.
- H2O + Maltose => 2 D-Glucose in the cytosol. maltose glucohydrolase (EC 3.2.1.20), encoded by 387344_._15_._peg_._2086 or 387344_._15_._peg_._135.
- beta-D-Glucose 1-phosphate <=> beta-D-Glucose 6-phosphate in the cytosol. beta-D-Glucose 1-phosphate 1,6-phosphomutase (EC 5.4.2.6), encoded by (387344_._15_._peg_._1450 or 387344_._15_._peg_._1830) or (387344_._15_._peg_._1450 or 387344_._15_._peg_._1830).
- H2O + CELB => 2 beta-D-Glucose in the cytosol. cellobiose glucohydrolase (EC 3.2.1.21), encoded by 387344_._15_._peg_._1864.
- H2O + CELB => 2 D-Glucose in the cytosol. cellobiose glucohydrolase (EC 3.2.1.21, 3.2.1.74), encoded by 387344_._15_._peg_._1864.

Genes: 387344_._15_._peg_._2086, 387344_._15_._peg_._135, 387344_._15_._peg_._2075, 387344_._15_._peg_._353, 387344_._15_._peg_._1864, 387344_._15_._peg_._1450, 387344_._15_._peg_._1830, 387344_._15_._peg_._2189, 387344_._15_._peg_._371, 387344_._15_._peg_._136

Subsystem: Starch and sucrose metabolism